1395589.3 (emmamglass/PATHGENN): Glycerophospholipid metabolism
Organism: Leptospira interrogans serovar Linhai str. 56609
18 reactions and 21 genes.
The model file names no subsystems; reactions are grouped by the subsystem or pathway that their identifiers have in BiGG, VMH, KEGG or MetaCyc, so a group may be only a fragment of its pathway.
The model names genes by KEGG entries, such as weo:ASM33_05685. These are probably homologs, not this organism's own genes.

- Lecithin + H2O <-> H+ + Choline + 1,2-diacyl-sn-glycerol 3-phosphate in the cytosol. Phosphatidylcholine phosphatidohydrolase (EC 3.1.4.4), encoded by weo:ASM33_05685 or fsi:Flexsi_0525.
- Phosphatidylethanolamine + H2O <-> 1,2-diacyl-sn-glycerol 3-phosphate + H+ + Aminoethanol in the cytosol. Phosphatidylethanolamine phosphatidohydrolase (EC 3.1.4.4), encoded by weo:ASM33_05685 or fsi:Flexsi_0525.
- CTP + 1,2-diacyl-sn-glycerol 3-phosphate <-> PPi + CDP-diacylglycerol in the cytosol. CTP:phosphatidate cytidyltransferase (EC 2.7.7.41), encoded by lis:LIL_10939.
- Glycerol-3-phosphate + CDP-diacylglycerol <-> Phosphatidylglycerophosphate + CMP + H+ in the cytosol. CDPdiacylglycerol:sn-glycerol-3-phosphate 3-phosphatidyltransferase (EC 2.7.8.5), encoded by lil:LA_2001.
- H2O + Phosphatidylglycerophosphate <-> Phosphate + Phosphatidylglycerol in the cytosol. Phosphatidylglycerophosphate phosphohydrolase (EC 3.1.3.27), encoded by mxa:MXAN_0034.
- 2 Phosphatidylglycerol <-> Glycerol + Cardiolipin in the cytosol. cardiolipin synthase (EC 2.7.8.-), encoded by anc:GBB76_17500.
- CDP-diacylglycerol + Phosphatidylglycerol <-> Cardiolipin + CMP + H+ in the cytosol. Cdp-Diacylglycerol:Phosphatidylglycerol 3-Phosphatidyltransferase (EC 2.7.8.-), encoded by lil:LA_1139.
- CTP + 1,2-Diacyl-sn-glycerol <-> H+ + CDP + 1,2-diacyl-sn-glycerol 3-phosphate in the cytosol. CTP:1,2-diacyl-sn-glycerol 3-phosphotransferase (EC 2.7.1.174), encoded by bsto:C0V70_02780.
- H+ + ps_BS <-> CO2 + Phosphatidylethanolamine in the cytosol. Phsophatidyl-L-serine carboxy-lyase (EC 4.1.1.65), encoded by tth:TT_C0815 or lis:LIL_11488.
- L-1-Lysophosphatidylethanolamine + H2O <-> Carboxylic acid + H+ + Glycerophosphoethanolamine in the cytosol. L-2-Lysophosphatidylethanolamine aldehydohydrolase (EC 3.1.1.5), encoded by dal:Dalk_2094.
- L-2-Lysophosphatidylethanolamine + H2O <-> Carboxylic acid + H+ + Glycerophosphoethanolamine in the cytosol. 1-Acyl-sn-glycero-3-phosphoethanolamine aldehydohydrolase (EC 3.1.1.5), encoded by dal:Dalk_2094.
- 2-Lysolecithin + H2O <-> Carboxylic acid + H+ + Glycerophosphocholine in the cytosol. 2-Lysophosphatidylcholine Acylhydrolase (EC 3.1.1.5), encoded by dal:Dalk_2094.
- Glycerophosphocholine + H2O -> Choline + H+ + Glycerol-3-phosphate in the cytosol. Sn-Glycero-3-Phosphocholine Glycerophosphohydrolase (EC 3.1.4.2, 3.1.4.46), encoded by tmr:Tmar_1404 or lis:LIL_10294 or lis:LIL_13279.
- Glycerol-3-phosphate + FAD <-> Glycerone-phosphate + FADH2 in the cytosol. RXN-6841 (EC 1.1.5.3, 1.1.99.5), encoded by lis:LIL_11819 or lis:LIL_11795 or ncv:NCAV_0985.
- NAD + Glycerol-3-phosphate <-> NADH + H+ + Glycerone-phosphate in the cytosol. 1.1.1.8-RXN (EC 1.1.1.94), encoded by sagr:SAIL_4900 or thig:FE785_09965 or lic:LIC_13145 or csep:CP523_01015.
- NADP + Glycerol-3-phosphate <-> NADPH + H+ + Glycerone-phosphate in the cytosol. Glycerol-3-Phosphate Dehydrogenase (Nad(P)+)-(Nadp) (EC 1.1.1.94), encoded by sagr:SAIL_4900 or thig:FE785_09965 or lic:LIC_13145 or csep:CP523_01015.
- 3-Lysolecithin + H2O <-> H+ + Glycerophosphocholine + Fatty acid in the cytosol. 2-Acyl-sn-glycero-3-phosphocholine acylhydrolase (EC 3.1.1.5), encoded by dal:Dalk_2094.
- Glycerophosphoethanolamine + H2O -> Aminoethanol + H+ + Glycerol-3-phosphate in the cytosol. Glycerophosphodiester phosphodiesterase (Glycerophosphoethanolamine) (EC 3.1.4.2, 3.1.4.46), encoded by tmr:Tmar_1404 or lis:LIL_10294 or lis:LIL_13279.